Streptomycin biosynthesis - Mycobacterium sp. EPa45
KEGG pathway mye00521
Organism: Mycobacterium sp. EPa45 (Prokaryotes > Bacteria > Actinomycetota > Mycobacterium)
Derived from the reference map by orthology, which does not show that the pathway is active here.
Class: Metabolism > Biosynthesis of other secondary metabolites

Streptomycin is an aminocyclitol-aminoglycoside antibiotic produced by Streptomyces griseus. Streptomycin consists of aminocyclitol (streptidine), 6-deoxyhexose (streptose), and N-methyl-L-glucosamine moieties, which are formed by independent biosynthetic pathways. All of the moieties are derived from D-glucose. The streptidine moiety is synthesized via myo-inositol, which is then oxidized at C-1 and transaminated to give scyllo-inosamine. After phosphorylation, the compound is transamidinated by arginine. The same procedure is repeated at the C-3 position. The streptose moiety is made from D-glucose via a dTDP-glucose pathway. The exact biosynthetic route for the N-methyl-L-glucosamine moiety is unknown, though the biosynthetic gene cluster have been proposed.

## dTDP-L-Rha biosynthesis, Glc-1P => dTDP-L-Rha (module M00793, complete in this genome)
Step 1: D-Glucose 1-phosphate => dTDP-glucose. dTTP + D-Glucose 1-phosphate <=> Diphosphate + dTDP-glucose (R02328, EC 2.7.7.24). Catalysed by glucose-1-phosphate thymidylyltransferase: AB431_22545, AB431_02640.
Step 2: dTDP-glucose => dTDP-4-oxo-6-deoxy-D-glucose. dTDP-glucose <=> dTDP-4-oxo-6-deoxy-D-glucose + H2O (R06513, EC 4.2.1.46). Catalysed by dTDP-glucose 4,6-dehydratase: AB431_23475, AB431_22540.
Step 3: dTDP-4-oxo-6-deoxy-D-glucose <=> dTDP-4-dehydro-beta-L-rhamnose (R06514, EC 5.1.3.13). Catalysed by dTDP-4-dehydrorhamnose 3,5-epimerase: AB431_07735; dTDP-4-dehydrorhamnose 3,5-epimerase/reductase: AB431_22535.
Step 4: dTDP-4-dehydro-beta-L-rhamnose => dTDP-L-rhamnose. dTDP-L-rhamnose + NADP+ <=> dTDP-4-dehydro-beta-L-rhamnose + NADPH + H+ (R02777, EC 1.1.1.133). Catalysed by dTDP-4-dehydrorhamnose reductase: AB431_07835; dTDP-4-dehydrorhamnose 3,5-epimerase/reductase: AB431_22535.

## Further reactions
- D-Glucose 1-phosphate <=> D-Glucose 6-phosphate (R08639, EC 5.4.2.2). Catalysed by phosphoglucomutase: AB431_09150.
- D-Glucose 6-phosphate <=> 1D-myo-Inositol 3-phosphate (R07324, EC 5.5.1.4). Catalysed by myo-inositol-1-phosphate synthase: AB431_29115.
- 1D-myo-Inositol 3-phosphate => myo-Inositol. 1D-myo-Inositol 3-phosphate + H2O <=> myo-Inositol + Orthophosphate (R01187, EC 3.1.3.25). Catalysed by myo-inositol-1(or 4)-monophosphatase: AB431_11915, AB431_14000.
- myo-Inositol => 2,4,6/3,5-Pentahydroxycyclohexanone. myo-Inositol + NAD+ <=> 2,4,6/3,5-Pentahydroxycyclohexanone + NADH + H+ (R01183, EC 1.1.1.18). Catalysed by myo-inositol 2-dehydrogenase / D-chiro-inositol 1-dehydrogenase: AB431_20340, AB431_20375, AB431_20425.
- D-Glucose => D-Glucose 6-phosphate. ATP + D-Glucose <=> ADP + D-Glucose 6-phosphate (R00299, EC 2.7.1.2). Catalysed by glucokinase: AB431_05345.

## Compounds on the reference map, across all species
D-Glucose; D-Glucose 6-phosphate; D-Glucose 1-phosphate; myo-Inositol; Streptomycin; dTDP-4-dehydro-beta-L-rhamnose; 2,4,6/3,5-Pentahydroxycyclohexanone; dTDP-glucose; Streptidine 6-phosphate; Streptomycin 6-phosphate; 1-Amino-1-deoxy-scyllo-inositol; Dihydrostreptomycin 6-phosphate; 1-Amino-1-deoxy-scyllo-inositol 4-phosphate; 1-Guanidino-1-deoxy-scyllo-inositol 4-phosphate; 1D-1-Guanidino-3-amino-1,3-dideoxy-scyllo-inositol; dTDP-L-rhamnose; dTDP-L-dihydrostreptose; 1D-myo-Inositol 3-phosphate; 1-Guanidino-1-deoxy-scyllo-inositol; 1D-1-Guanidino-1-deoxy-3-dehydro-scyllo-inositol; O-(1->4)-alpha-L-Dihydrostreptosyl-streptidine 6-phosphate; NDP-N-methyl-L-glucosamine; N1-Amidinostreptamine 6-phosphate; dTDP-4-oxo-6-deoxy-D-glucose

## Modules complete in this genome
- dTDP-L-Rha biosynthesis, Glc-1P => dTDP-L-Rha (M00793)

## Related pathways
- Polyketide sugar unit biosynthesis
